Lactobacillus tucceti DSM 20183 (Tjmoutinho/Lactobacillus): Folate biosynthesis
Organism: Companilactobacillus tucceti
8 reactions and 3 genes.
The model file names no subsystems; reactions are grouped by the subsystem or pathway that their identifiers have in BiGG, VMH, KEGG or MetaCyc, so a group may be only a fragment of its pathway.

1. 2-amino-4-hydroxy-6-hydroxymethyl-7,8-dihydropteridine-diphosphate:4-aminobenzoate 2-amino-4-hydroxydihydropteridine-6-methenyltransferase, EC 2.5.1.15
   ABEE + 2-Amino-4-hydroxy-6-hydroxymethyl-7-8-dihydropteridinediphosphate → PPi + H+ + Dihydropteroate  (cytosol)
   Genes: 1423811_._3_._peg_._930

2. 2-amino-4-hydroxy-6-hydroxymethyl-7,8-dihydropteridine:4-aminobenzoate 2-amino-4-hydroxydihydropteridine-6-methenyltransferase, EC 2.5.1.15
   ABEE + 6-hydroxymethyl dihydropterin ⇌ H2O + Dihydropteroate  (cytosol)
   Genes: 1423811_._3_._peg_._930

3. 7,8-dihydropteroate:L-glutamate ligase (ADP-forming), EC 6.3.2.12, 6.3.2.17
   ATP + L-Glutamate + Dihydropteroate → ADP + Phosphate + H+ + Dihydrofolate  (cytosol)
   Genes: 1423811_._3_._peg_._282 and 1423811_._3_._peg_._282

4. GTP 8,9-hydrolase, EC 3.5.4.16
   H2O + GTP → Formamidopyrimidine nucleoside triphosphate  (cytosol)
   Genes: 1423811_._3_._peg_._694

5. formamidopyrimidine nucleoside triphosphate amidohydrolase, EC 3.5.4.16
   H2O + Formamidopyrimidine nucleoside triphosphate ⇌ Formate + H+ + 2,5-Diaminopyrimidine nucleoside triphosphate  (cytosol)
   Genes: 1423811_._3_._peg_._694

6. 2,5-Diaminopyrimidine nucleoside triphosphate mutase, EC 3.5.4.16
   2,5-Diaminopyrimidine nucleoside triphosphate ⇌ 2,5-Diamino-6-(5'-triphosphoryl-3',4'-trihydroxy-2'-oxopentyl)- amino-4-oxopyrimidine  (cytosol)
   Genes: 1423811_._3_._peg_._694

7. 2-Amino-4-hydroxy-6-(erythro-1,2,3-trihydroxypropyl) dihydropteridine triphosphate hydrolase, EC 3.5.4.16
   2,5-Diamino-6-(5'-triphosphoryl-3',4'-trihydroxy-2'-oxopentyl)- amino-4-oxopyrimidine → H2O + 7,8-Dihydroneopterin 3'-triphosphate  (cytosol)
   Genes: 1423811_._3_._peg_._694

8. Tetrahydrofolate:L-glutamate gamma-ligase (ADP-forming), EC 6.3.2.17
   ATP + L-Glutamate + Tetrahydrofolate → ADP + Phosphate + H+ + THF-L-glutamate  (cytosol)
   Genes: 1423811_._3_._peg_._282 and 1423811_._3_._peg_._282

Genes: 1423811_._3_._peg_._930, 1423811_._3_._peg_._694, 1423811_._3_._peg_._282